Arginine and proline metabolism in Odoribacter laneus YIT 12061
Subsystem of EMBL GEMs Odoribacter laneus YIT 12061, a genome-scale metabolic model of Odoribacter laneus YIT 12061. It holds 20 reactions and 15 genes.
The model file names no subsystems; reactions are grouped by the subsystem or pathway that their identifiers have in BiGG, VMH, KEGG or MetaCyc, so a group may be only a fragment of its pathway.

1. Acetylglutamate kinase, EC 2.7.2.8
   N-Acetyl-L-glutamate + ATP → N-Acetyl-L-glutamyl 5-phosphate + ADP  (cytosol)
   Genes: argB [WP_009137420_1]

2. N-acetyl-g-glutamyl-phosphate reductase, EC 1.2.1.38
   N-Acetyl-L-glutamate 5-semialdehyde + NADP+ + Phosphate ⇌ N-Acetyl-L-glutamyl 5-phosphate + H+ + NADPH  (cytosol)
   Genes: argC [WP_040611385_1]

3. Acetylornithine transaminase, EC 2.6.1.11
   N2-Acetyl-L-ornithine + 2-Oxoglutarate ⇌ N-Acetyl-L-glutamate 5-semialdehyde + L-Glutamate  (cytosol)
   Genes: HMPREF9449_RS11425 [WP_009137421_1]

4. Aminopeptidase (pro-gly)
   H2O + L-Prolinylglycine → Glycine + L-Proline  (cytosol)
   Genes: HMPREF9449_RS01675 [WP_009135491_1]

5. Proline dehydrogenase, EC 1.5.99.8
   FAD + L-Proline → 1-Pyrroline-5-carboxylate + FADH2 + H+  (cytosol)

6. 1-pyrroline-5-carboxylate dehydrogenase, EC 1.5.1.12
   1-Pyrroline-5-carboxylate + 2 H2O + NAD+ → L-Glutamate + H+ + NADH  (cytosol)
   Genes: pruA [WP_009136740_1]

7. Arginine decarboxylase, EC 4.1.1.19
   L-Arginine + H+ → Agmatine + CO2  (periplasm)
   Genes: speA [WP_009137938_1]

8. Carbamoyl-phosphate synthase (glutamine-hydrolysing), EC 6.3.5.5
   2 ATP + L-Glutamine + H2O + Bicarbonate → 2 ADP + Carbamoyl phosphate + L-Glutamate + 2 H+ + Phosphate  (cytosol)
   Genes: carB [WP_009137583_1] or (carA [WP_009137582_1] and carB [WP_009137583_1])

9. Ornithine carbamoyltransferase, EC 2.1.3.3
   Carbamoyl phosphate + Ornithine ⇌ L-Citrulline + H+ + Phosphate  (cytosol)
   Genes: HMPREF9449_RS09185 [WP_009136980_1]

10. Argininosuccinate synthase, EC 6.3.4.5
   L-Aspartate + ATP + L-Citrulline → AMP + N(omega)-(L-Arginino)succinate + H+ + Diphosphate  (cytosol)
   Genes: argH [WP_009137418_1] or HMPREF9449_RS11435 [WP_009137423_1]

11. Argininosuccinate lyase, EC 4.3.2.1
   N(omega)-(L-Arginino)succinate ⇌ L-Arginine + Fumarate  (cytosol)
   Genes: argH [WP_009137418_1]

12. Arginine decarboxylase, EC 4.1.1.19
   L-Arginine + H+ → Agmatine + CO2  (cytosol)
   Genes: speA [WP_009137938_1]

13. Agmatinase, EC 3.5.3.11
   Agmatine + H2O → Putrescine + Urea  (cytosol)
   Genes: speB [WP_009137942_1]

14. Putrescine Transaminase, EC 2.6.1.82
   2-Oxoglutarate + Putrescine → 4-Aminobutanal + L-Glutamate  (cytosol)

15. Aminobutyraldehyde dehydrogenase, EC 1.2.1.3
   4-Aminobutanal + H2O + NAD+ → 4-Aminobutanoate + 2 H+ + NADH  (cytosol)
   Genes: HMPREF9449_RS03475 [WP_009135845_1]

16. 5-methylthioribose kinase, EC 2.7.1.100
   5-Methylthio-D-ribose + ATP → ADP + H+ + 5-Methylthio-5-deoxy-D-ribose 1-phosphate  (cytosol)

17. 5-methylthioribose-1-phosphate isomerase, EC 5.3.1.23
   5-Methylthio-5-deoxy-D-ribose 1-phosphate ⇌ 5-Methylthio-5-deoxy-D-ribulose 1-phosphate  (cytosol)
   Genes: mtnA [WP_009137680_1]

18. 5-Methylthio-5-deoxy-D-ribulose 1-phosphate dehydratase, EC 4.2.1.109
   5-Methylthio-5-deoxy-D-ribulose 1-phosphate → H2O + 2,3-diketo-5-methylthio-1-phosphopentane  (cytosol)

19. 2,3-diketo-5-methylthio-1-phosphopentane degradation reaction
   H2O + O2 + 2,3-diketo-5-methylthio-1-phosphopentane → Formate + 2 H+ + Phosphate + 2-keto-4-methylthiobutyrate  (cytosol)

20. Ornithine cyclodeaminase, EC 4.3.1.12
   Ornithine → Ammonium + L-Proline  (cytosol)
   Genes: HMPREF9449_RS15395 [WP_009138192_1]

Genes: HMPREF9449_RS03475, argB, HMPREF9449_RS11425, speB, argC, HMPREF9449_RS01675, speA, argH, HMPREF9449_RS11435, carB, carA, mtnA, HMPREF9449_RS09185, HMPREF9449_RS15395, pruA